One subsystem of iJL208 with inactive CHTNDAe (jclachance/iJL208), a genome-scale metabolic model of an organism or community that the file does not name: 15 reactions and 13 genes.

reaction | equation | compartment | EC | gene rule | PMID
Phosphatidate cytidylyltransferase (C18:0,C18:0) | CTP + H+ + 1,2-dioctadecanoyl-sn-glycerol 3-phosphate/Phosphatidic acid → CDPdiacylglycerol + Diphosphate | cytosol | - | cdsA | -
CDP-diacylglycerol: myo-inositol 3-phosphatidyltransferase | CDPdiacylglycerol + Myo-Inositol ⇌ CMP + 2 H+ + 1-Phosphatidyl-D-myo-inositol | cytosol | - | - | -
Phosphatidylinositol kinase (Lumped Mesoplama florum) | 3 ATP + 1-Phosphatidyl-D-myo-inositol → 3 ADP + 3 H+ + Phosphatidylinositol 3,4,5-triphosphate | cytosol | - | Mfl616 | -
Lysophospholipase (Mesoplama florum) | H2O + Phosphatidylinositol 3,4,5-triphosphate → H+ + LysoPhosphatidylinositol 3,4,5-triphosphate + Octadecanoate (n-C18:0) | cytosol | - | Mfl099 or Mfl315 or Mfl325 or Mfl474 | -
Acyl-[acyl-carrier-protein] synthetase (n-C18:0) | acyl carrier protein + ATP + Octadecanoate (n-C18:0) ⇌ AMP + Octadecanoyl-ACP (n-C18:0ACP) + Diphosphate | cytosol | 6.2.1.20 | Mfl607 | -
Diacylglycerol acyltransferase | 1,2-Diacyl-sn-glycerol + Octadecanoyl-ACP (n-C18:0ACP) ⇌ acyl carrier protein + Triacylglycerol (Mesoplasma florum) | cytosol | - | - | -
[acyl-carrier-protein] phosphodiesterase | acyl carrier protein + H2O → apoprotein + H+ + Pantetheine 4'-phosphate | cytosol | 3.1.4.14 | acpD | -
acyl-carrier protein synthase | apoprotein + CoA → acyl carrier protein + H+ + Adenosine 3',5'-bisphosphate | cytosol | 2.7.8.7 | acpS | -
Cardiolipin Synthase | CDPdiacylglycerol + Phosphatidylglycerol → Cardiolipin + CMP + H+ | cytosol | - | Mfl626 | -
Phosphatidylglycerol synthase | CDPdiacylglycerol + Glycerol 3-phosphate → CMP + H+ + Phosphatidylglycerophosphate | cytosol | - | pgsA | -
Phosphatidylglycerol phosphate phosphatase | H2O + Phosphatidylglycerophosphate → Phosphatidylglycerol + Phosphate | cytosol | - | Mfl465 | -
Phosphatidylserine synthase (Mesoplasma florum) | CDPdiacylglycerol + L-Serine → CMP + H+ + Phosphatidylserine | cytosol | - | - | -
Choline kinase | ATP + Choline ⇌ ADP + Choline phosphate + H+ | cytosol | 2.7.1.32 | Mfl376 | -
Choline phosphate cytididyltransferase | Choline phosphate + CTP + H+ ⇌ CDPcholine + Diphosphate | cytosol | 2.7.7.15 | - | -
Diacylglycerol cholinephosphotransferase | 1,2-Diacyl-sn-glycerol + CDPcholine ⇌ CMP + H+ + Phosphatidylcholine | cytosol | - | - | -

Subsystem: Membrane Lipid Metabolism